One subsystem of Lactobacillus plantarum strain ATCC 8014 (Tjmoutinho/Lactobacillus), a genome-scale metabolic model of Lactiplantibacillus plantarum: 3 reactions and 8 genes.
The model file names no subsystems; reactions are grouped by the subsystem or pathway that their identifiers have in BiGG, VMH, KEGG or MetaCyc, so a group may be only a fragment of its pathway.

1. ATP:glycerol 3-phosphotransferase, EC 2.7.1.30
   ATP + Glycerol <=> ADP + H+ + Glycerol-3-phosphate  (cytosol)
   Genes: 1590_._619_._peg_._343 or 1590_._619_._peg_._736

2. Glycerol:NAD+ oxidoreductase, EC 1.1.1.-, 1.1.1.1, 1.1.1.21
   NAD + Glycerol <=> NADH + H+ + D-Glyceraldehyde  (cytosol)
   Genes: 1590_._619_._peg_._1472 or 1590_._619_._peg_._2448 or 1590_._619_._peg_._2587 or 1590_._619_._peg_._301 or 1590_._619_._peg_._3123

3. propane-1,3-diol:NAD+ 1-oxidoreductase, EC 1.1.1.202
   NAD + 1,3-Propanediol <=> NADH + H+ + 3-Hydroxypropanal  (cytosol)
   Genes: 1590_._619_._peg_._2585 or 1590_._619_._peg_._2585

Genes: 1590_._619_._peg_._343, 1590_._619_._peg_._736, 1590_._619_._peg_._1472, 1590_._619_._peg_._2448, 1590_._619_._peg_._2587, 1590_._619_._peg_._301, 1590_._619_._peg_._3123, 1590_._619_._peg_._2585

Subsystem: Glycerolipid metabolism